Model Exported from COBRA Toolbox (emilpaulitz/PCM): Lightreactions (part 29 of 52)
Organism: an organism or community that the file does not name
1629 reactions and 110 genes.

1047. photosystem II (PSII_h_EXP_461), EC 1.10.3.9
   2 H2O, water [chloroplast] + 4 H+, proton [chloroplast] + 4 Photon [chloroplast] + 2 Plastoquinone-9 [chloroplast] + 0.0101535 prot_G00236 [chloroplast] + 0.00851752 prot_G00247 [chloroplast] + 0.0043989 prot_G00294 [chloroplast] + 0.00585607 prot_G00357 [chloroplast] + 0.00411388 prot_G00602 [chloroplast] + 0.00354605 prot_G00645 [chloroplast] + 0.00334461 prot_G00899 [chloroplast] + 0.0105954 prot_G00948 [chloroplast] + 0.00721216 prot_G00996 [chloroplast] + 0.0033811 prot_G01591 [chloroplast] + 0.0170967 prot_G01606 [chloroplast] + 0.0266649 prot_G01623 [chloroplast] + 0.0118793 prot_G01719 [chloroplast] + 0.0144323 prot_P56761 [chloroplast] + 0.00342562 prot_P56779 [chloroplast] + 0.00150243 prot_P56781 [chloroplast] + 0.0025454 prot_P56782 [chloroplast] + 0.00239724 prot_P56790 [chloroplast] + 0.00163125 prot_P60129 [chloroplast] + 0.00139477 prot_P61839 [chloroplast] + 0.00161446 prot_P62095 [chloroplast] + 0.00152104 prot_P62100 [chloroplast] + 0.00138054 prot_P62109 [chloroplast] + 0.00172321 prot_P62113 [chloroplast] → O2, oxygen [chloroplast] + 4 H+, proton [thylakoidLumen] + 2 Plastoquinol-9 [chloroplast]
   Genes: ATSah_0_CG10560 and ATSah_0_CG10990 and ATSah_0_CG11090 and ATSah_0_CG11620 and ATSah_0_1G15510 and ATSah_0_1G42560 and ATSah_0_1G60130 and ATSah_0_1G70900 and ATSah_0_2G15380 and ATSah_0_2G30860 and ATSah_0_3G30240 and ATSah_0_3G46130 and ATSah_0_4G29200 and AtCg00070 and AtCg00080 and AtCg00220 and AtCg00270 and AtCg00300 and AtCg00550 and AtCg00560 and AtCg00570 and AtCg00580 and AtCg00690 and AtCg00700

1048. photosystem II (PSII_h_EXP_462), EC 1.10.3.9
   2 H2O, water [chloroplast] + 4 H+, proton [chloroplast] + 4 Photon [chloroplast] + 2 Plastoquinone-9 [chloroplast] + 0.0101535 prot_G00236 [chloroplast] + 0.00851752 prot_G00247 [chloroplast] + 0.0043989 prot_G00294 [chloroplast] + 0.00585607 prot_G00357 [chloroplast] + 0.00411388 prot_G00602 [chloroplast] + 0.00354605 prot_G00645 [chloroplast] + 0.00334461 prot_G00899 [chloroplast] + 0.0105954 prot_G00948 [chloroplast] + 0.00721216 prot_G00996 [chloroplast] + 0.0266649 prot_G01623 [chloroplast] + 0.0170967 prot_G01637 [chloroplast] + 0.0033811 prot_G01673 [chloroplast] + 0.0118793 prot_G01719 [chloroplast] + 0.0144323 prot_P56761 [chloroplast] + 0.00342562 prot_P56779 [chloroplast] + 0.00150243 prot_P56781 [chloroplast] + 0.0025454 prot_P56782 [chloroplast] + 0.00239724 prot_P56790 [chloroplast] + 0.00163125 prot_P60129 [chloroplast] + 0.00139477 prot_P61839 [chloroplast] + 0.00161446 prot_P62095 [chloroplast] + 0.00152104 prot_P62100 [chloroplast] + 0.00138054 prot_P62109 [chloroplast] + 0.00172321 prot_P62113 [chloroplast] → O2, oxygen [chloroplast] + 4 H+, proton [thylakoidLumen] + 2 Plastoquinol-9 [chloroplast]
   Genes: ATSah_0_CG10560 and ATSah_0_CG10980 and ATSah_0_CG11100 and ATSah_0_CG11620 and ATSah_0_1G15510 and ATSah_0_1G42560 and ATSah_0_1G60130 and ATSah_0_1G70900 and ATSah_0_2G15380 and ATSah_0_2G30860 and ATSah_0_3G30240 and ATSah_0_3G46130 and ATSah_0_4G29200 and AtCg00070 and AtCg00080 and AtCg00220 and AtCg00270 and AtCg00300 and AtCg00550 and AtCg00560 and AtCg00570 and AtCg00580 and AtCg00690 and AtCg00700

1049. photosystem II (PSII_h_EXP_463), EC 1.10.3.9
   2 H2O, water [chloroplast] + 4 H+, proton [chloroplast] + 4 Photon [chloroplast] + 2 Plastoquinone-9 [chloroplast] + 0.0101535 prot_G00236 [chloroplast] + 0.00851752 prot_G00247 [chloroplast] + 0.0043989 prot_G00294 [chloroplast] + 0.00585607 prot_G00357 [chloroplast] + 0.00411388 prot_G00602 [chloroplast] + 0.00354605 prot_G00645 [chloroplast] + 0.00334461 prot_G00899 [chloroplast] + 0.0105954 prot_G00948 [chloroplast] + 0.00721216 prot_G00996 [chloroplast] + 0.0033811 prot_G01591 [chloroplast] + 0.0170967 prot_G01637 [chloroplast] + 0.0118793 prot_G01719 [chloroplast] + 0.0266649 prot_G01737 [chloroplast] + 0.0144323 prot_P56761 [chloroplast] + 0.00342562 prot_P56779 [chloroplast] + 0.00150243 prot_P56781 [chloroplast] + 0.0025454 prot_P56782 [chloroplast] + 0.00239724 prot_P56790 [chloroplast] + 0.00163125 prot_P60129 [chloroplast] + 0.00139477 prot_P61839 [chloroplast] + 0.00161446 prot_P62095 [chloroplast] + 0.00152104 prot_P62100 [chloroplast] + 0.00138054 prot_P62109 [chloroplast] + 0.00172321 prot_P62113 [chloroplast] → O2, oxygen [chloroplast] + 4 H+, proton [thylakoidLumen] + 2 Plastoquinol-9 [chloroplast]
   Genes: ATSah_0_CG10660 and ATSah_0_CG10980 and ATSah_0_CG10990 and ATSah_0_CG11620 and ATSah_0_1G15510 and ATSah_0_1G42560 and ATSah_0_1G60130 and ATSah_0_1G70900 and ATSah_0_2G15380 and ATSah_0_2G30860 and ATSah_0_3G30240 and ATSah_0_3G46130 and ATSah_0_4G29200 and AtCg00070 and AtCg00080 and AtCg00220 and AtCg00270 and AtCg00300 and AtCg00550 and AtCg00560 and AtCg00570 and AtCg00580 and AtCg00690 and AtCg00700

1050. photosystem II (PSII_h_EXP_464), EC 1.10.3.9
   2 H2O, water [chloroplast] + 4 H+, proton [chloroplast] + 4 Photon [chloroplast] + 2 Plastoquinone-9 [chloroplast] + 0.0101535 prot_G00236 [chloroplast] + 0.00851752 prot_G00247 [chloroplast] + 0.0043989 prot_G00294 [chloroplast] + 0.00585607 prot_G00357 [chloroplast] + 0.00411388 prot_G00602 [chloroplast] + 0.00354605 prot_G00645 [chloroplast] + 0.00334461 prot_G00899 [chloroplast] + 0.0105954 prot_G00948 [chloroplast] + 0.00721216 prot_G00996 [chloroplast] + 0.0170967 prot_G01606 [chloroplast] + 0.0033811 prot_G01673 [chloroplast] + 0.0118793 prot_G01693 [chloroplast] + 0.0266649 prot_G01722 [chloroplast] + 0.0144323 prot_P56761 [chloroplast] + 0.00342562 prot_P56779 [chloroplast] + 0.00150243 prot_P56781 [chloroplast] + 0.0025454 prot_P56782 [chloroplast] + 0.00239724 prot_P56790 [chloroplast] + 0.00163125 prot_P60129 [chloroplast] + 0.00139477 prot_P61839 [chloroplast] + 0.00161446 prot_P62095 [chloroplast] + 0.00152104 prot_P62100 [chloroplast] + 0.00138054 prot_P62109 [chloroplast] + 0.00172321 prot_P62113 [chloroplast] → O2, oxygen [chloroplast] + 4 H+, proton [thylakoidLumen] + 2 Plastoquinol-9 [chloroplast]
   Genes: ATSah_0_CG10620 and ATSah_0_CG11090 and ATSah_0_CG11100 and ATSah_0_CG11420 and ATSah_0_1G15510 and ATSah_0_1G42560 and ATSah_0_1G60130 and ATSah_0_1G70900 and ATSah_0_2G15380 and ATSah_0_2G30860 and ATSah_0_3G30240 and ATSah_0_3G46130 and ATSah_0_4G29200 and AtCg00070 and AtCg00080 and AtCg00220 and AtCg00270 and AtCg00300 and AtCg00550 and AtCg00560 and AtCg00570 and AtCg00580 and AtCg00690 and AtCg00700

1051. photosystem II (PSII_h_EXP_465), EC 1.10.3.9
   2 H2O, water [chloroplast] + 4 H+, proton [chloroplast] + 4 Photon [chloroplast] + 2 Plastoquinone-9 [chloroplast] + 0.0101535 prot_G00236 [chloroplast] + 0.00851752 prot_G00247 [chloroplast] + 0.0043989 prot_G00294 [chloroplast] + 0.00585607 prot_G00357 [chloroplast] + 0.00411388 prot_G00602 [chloroplast] + 0.00354605 prot_G00645 [chloroplast] + 0.00334461 prot_G00899 [chloroplast] + 0.0105954 prot_G00948 [chloroplast] + 0.00721216 prot_G00996 [chloroplast] + 0.0170967 prot_G01606 [chloroplast] + 0.0033811 prot_G01701 [chloroplast] + 0.0118793 prot_G01719 [chloroplast] + 0.0266649 prot_G01722 [chloroplast] + 0.0144323 prot_P56761 [chloroplast] + 0.00342562 prot_P56779 [chloroplast] + 0.00150243 prot_P56781 [chloroplast] + 0.0025454 prot_P56782 [chloroplast] + 0.00239724 prot_P56790 [chloroplast] + 0.00163125 prot_P60129 [chloroplast] + 0.00139477 prot_P61839 [chloroplast] + 0.00161446 prot_P62095 [chloroplast] + 0.00152104 prot_P62100 [chloroplast] + 0.00138054 prot_P62109 [chloroplast] + 0.00172321 prot_P62113 [chloroplast] → O2, oxygen [chloroplast] + 4 H+, proton [thylakoidLumen] + 2 Plastoquinol-9 [chloroplast]
   Genes: ATSah_0_CG10620 and ATSah_0_CG10890 and ATSah_0_CG11090 and ATSah_0_CG11620 and ATSah_0_1G15510 and ATSah_0_1G42560 and ATSah_0_1G60130 and ATSah_0_1G70900 and ATSah_0_2G15380 and ATSah_0_2G30860 and ATSah_0_3G30240 and ATSah_0_3G46130 and ATSah_0_4G29200 and AtCg00070 and AtCg00080 and AtCg00220 and AtCg00270 and AtCg00300 and AtCg00550 and AtCg00560 and AtCg00570 and AtCg00580 and AtCg00690 and AtCg00700

1052. photosystem II (PSII_h_EXP_466), EC 1.10.3.9
   2 H2O, water [chloroplast] + 4 H+, proton [chloroplast] + 4 Photon [chloroplast] + 2 Plastoquinone-9 [chloroplast] + 0.0101535 prot_G00236 [chloroplast] + 0.00851752 prot_G00247 [chloroplast] + 0.0043989 prot_G00294 [chloroplast] + 0.00585607 prot_G00357 [chloroplast] + 0.00411388 prot_G00602 [chloroplast] + 0.00354605 prot_G00645 [chloroplast] + 0.00334461 prot_G00899 [chloroplast] + 0.0105954 prot_G00948 [chloroplast] + 0.00721216 prot_G00996 [chloroplast] + 0.0033811 prot_G01673 [chloroplast] + 0.0170967 prot_G01712 [chloroplast] + 0.0118793 prot_G01719 [chloroplast] + 0.0266649 prot_G01722 [chloroplast] + 0.0144323 prot_P56761 [chloroplast] + 0.00342562 prot_P56779 [chloroplast] + 0.00150243 prot_P56781 [chloroplast] + 0.0025454 prot_P56782 [chloroplast] + 0.00239724 prot_P56790 [chloroplast] + 0.00163125 prot_P60129 [chloroplast] + 0.00139477 prot_P61839 [chloroplast] + 0.00161446 prot_P62095 [chloroplast] + 0.00152104 prot_P62100 [chloroplast] + 0.00138054 prot_P62109 [chloroplast] + 0.00172321 prot_P62113 [chloroplast] → O2, oxygen [chloroplast] + 4 H+, proton [thylakoidLumen] + 2 Plastoquinol-9 [chloroplast]
   Genes: ATSah_0_CG10620 and ATSah_0_CG10880 and ATSah_0_CG11100 and ATSah_0_CG11620 and ATSah_0_1G15510 and ATSah_0_1G42560 and ATSah_0_1G60130 and ATSah_0_1G70900 and ATSah_0_2G15380 and ATSah_0_2G30860 and ATSah_0_3G30240 and ATSah_0_3G46130 and ATSah_0_4G29200 and AtCg00070 and AtCg00080 and AtCg00220 and AtCg00270 and AtCg00300 and AtCg00550 and AtCg00560 and AtCg00570 and AtCg00580 and AtCg00690 and AtCg00700

1053. photosystem II (PSII_h_EXP_467), EC 1.10.3.9
   2 H2O, water [chloroplast] + 4 H+, proton [chloroplast] + 4 Photon [chloroplast] + 2 Plastoquinone-9 [chloroplast] + 0.0101535 prot_G00236 [chloroplast] + 0.00851752 prot_G00247 [chloroplast] + 0.0043989 prot_G00294 [chloroplast] + 0.00585607 prot_G00357 [chloroplast] + 0.00411388 prot_G00602 [chloroplast] + 0.00354605 prot_G00645 [chloroplast] + 0.00334461 prot_G00899 [chloroplast] + 0.0105954 prot_G00948 [chloroplast] + 0.00721216 prot_G00996 [chloroplast] + 0.0033811 prot_G01591 [chloroplast] + 0.0170967 prot_G01637 [chloroplast] + 0.0118793 prot_G01719 [chloroplast] + 0.0266649 prot_G01722 [chloroplast] + 0.0144323 prot_P56761 [chloroplast] + 0.00342562 prot_P56779 [chloroplast] + 0.00150243 prot_P56781 [chloroplast] + 0.0025454 prot_P56782 [chloroplast] + 0.00239724 prot_P56790 [chloroplast] + 0.00163125 prot_P60129 [chloroplast] + 0.00139477 prot_P61839 [chloroplast] + 0.00161446 prot_P62095 [chloroplast] + 0.00152104 prot_P62100 [chloroplast] + 0.00138054 prot_P62109 [chloroplast] + 0.00172321 prot_P62113 [chloroplast] → O2, oxygen [chloroplast] + 4 H+, proton [thylakoidLumen] + 2 Plastoquinol-9 [chloroplast]
   Genes: ATSah_0_CG10620 and ATSah_0_CG10980 and ATSah_0_CG10990 and ATSah_0_CG11620 and ATSah_0_1G15510 and ATSah_0_1G42560 and ATSah_0_1G60130 and ATSah_0_1G70900 and ATSah_0_2G15380 and ATSah_0_2G30860 and ATSah_0_3G30240 and ATSah_0_3G46130 and ATSah_0_4G29200 and AtCg00070 and AtCg00080 and AtCg00220 and AtCg00270 and AtCg00300 and AtCg00550 and AtCg00560 and AtCg00570 and AtCg00580 and AtCg00690 and AtCg00700

1054. photosystem II (PSII_h_EXP_468), EC 1.10.3.9
   2 H2O, water [chloroplast] + 4 H+, proton [chloroplast] + 4 Photon [chloroplast] + 2 Plastoquinone-9 [chloroplast] + 0.0101535 prot_G00236 [chloroplast] + 0.00851752 prot_G00247 [chloroplast] + 0.0043989 prot_G00294 [chloroplast] + 0.00585607 prot_G00357 [chloroplast] + 0.00411388 prot_G00602 [chloroplast] + 0.00354605 prot_G00645 [chloroplast] + 0.00334461 prot_G00899 [chloroplast] + 0.0105954 prot_G00948 [chloroplast] + 0.00721216 prot_G00996 [chloroplast] + 0.0266649 prot_G01579 [chloroplast] + 0.0033811 prot_G01591 [chloroplast] + 0.0170967 prot_G01606 [chloroplast] + 0.0118793 prot_G01719 [chloroplast] + 0.0144323 prot_P56761 [chloroplast] + 0.00342562 prot_P56779 [chloroplast] + 0.00150243 prot_P56781 [chloroplast] + 0.0025454 prot_P56782 [chloroplast] + 0.00239724 prot_P56790 [chloroplast] + 0.00163125 prot_P60129 [chloroplast] + 0.00139477 prot_P61839 [chloroplast] + 0.00161446 prot_P62095 [chloroplast] + 0.00152104 prot_P62100 [chloroplast] + 0.00138054 prot_P62109 [chloroplast] + 0.00172321 prot_P62113 [chloroplast] → O2, oxygen [chloroplast] + 4 H+, proton [thylakoidLumen] + 2 Plastoquinol-9 [chloroplast]
   Genes: ATSah_0_CG10480 and ATSah_0_CG10990 and ATSah_0_CG11090 and ATSah_0_CG11620 and ATSah_0_1G15510 and ATSah_0_1G42560 and ATSah_0_1G60130 and ATSah_0_1G70900 and ATSah_0_2G15380 and ATSah_0_2G30860 and ATSah_0_3G30240 and ATSah_0_3G46130 and ATSah_0_4G29200 and AtCg00070 and AtCg00080 and AtCg00220 and AtCg00270 and AtCg00300 and AtCg00550 and AtCg00560 and AtCg00570 and AtCg00580 and AtCg00690 and AtCg00700

1055. photosystem II (PSII_h_EXP_469), EC 1.10.3.9
   2 H2O, water [chloroplast] + 4 H+, proton [chloroplast] + 4 Photon [chloroplast] + 2 Plastoquinone-9 [chloroplast] + 0.0101535 prot_G00236 [chloroplast] + 0.00851752 prot_G00247 [chloroplast] + 0.0043989 prot_G00294 [chloroplast] + 0.00585607 prot_G00357 [chloroplast] + 0.00411388 prot_G00602 [chloroplast] + 0.00354605 prot_G00645 [chloroplast] + 0.00334461 prot_G00899 [chloroplast] + 0.0105954 prot_G00948 [chloroplast] + 0.00721216 prot_G00996 [chloroplast] + 0.0266649 prot_G01579 [chloroplast] + 0.0170967 prot_G01637 [chloroplast] + 0.0033811 prot_G01673 [chloroplast] + 0.0118793 prot_G01719 [chloroplast] + 0.0144323 prot_P56761 [chloroplast] + 0.00342562 prot_P56779 [chloroplast] + 0.00150243 prot_P56781 [chloroplast] + 0.0025454 prot_P56782 [chloroplast] + 0.00239724 prot_P56790 [chloroplast] + 0.00163125 prot_P60129 [chloroplast] + 0.00139477 prot_P61839 [chloroplast] + 0.00161446 prot_P62095 [chloroplast] + 0.00152104 prot_P62100 [chloroplast] + 0.00138054 prot_P62109 [chloroplast] + 0.00172321 prot_P62113 [chloroplast] → O2, oxygen [chloroplast] + 4 H+, proton [thylakoidLumen] + 2 Plastoquinol-9 [chloroplast]
   Genes: ATSah_0_CG10480 and ATSah_0_CG10980 and ATSah_0_CG11100 and ATSah_0_CG11620 and ATSah_0_1G15510 and ATSah_0_1G42560 and ATSah_0_1G60130 and ATSah_0_1G70900 and ATSah_0_2G15380 and ATSah_0_2G30860 and ATSah_0_3G30240 and ATSah_0_3G46130 and ATSah_0_4G29200 and AtCg00070 and AtCg00080 and AtCg00220 and AtCg00270 and AtCg00300 and AtCg00550 and AtCg00560 and AtCg00570 and AtCg00580 and AtCg00690 and AtCg00700

1056. photosystem II (PSII_h_EXP_47), EC 1.10.3.9
   2 H2O, water [chloroplast] + 4 H+, proton [chloroplast] + 4 Photon [chloroplast] + 2 Plastoquinone-9 [chloroplast] + 0.0101535 prot_G00236 [chloroplast] + 0.00851752 prot_G00247 [chloroplast] + 0.0043989 prot_G00294 [chloroplast] + 0.00585607 prot_G00357 [chloroplast] + 0.00411388 prot_G00602 [chloroplast] + 0.00354605 prot_G00645 [chloroplast] + 0.00334461 prot_G00899 [chloroplast] + 0.00721216 prot_G00996 [chloroplast] + 0.0106338 prot_G01424 [chloroplast] + 0.0033811 prot_G01591 [chloroplast] + 0.0170967 prot_G01637 [chloroplast] + 0.0118793 prot_G01693 [chloroplast] + 0.0266649 prot_G01722 [chloroplast] + 0.0144323 prot_P56761 [chloroplast] + 0.00342562 prot_P56779 [chloroplast] + 0.00150243 prot_P56781 [chloroplast] + 0.0025454 prot_P56782 [chloroplast] + 0.00239724 prot_P56790 [chloroplast] + 0.00163125 prot_P60129 [chloroplast] + 0.00139477 prot_P61839 [chloroplast] + 0.00161446 prot_P62095 [chloroplast] + 0.00152104 prot_P62100 [chloroplast] + 0.00138054 prot_P62109 [chloroplast] + 0.00172321 prot_P62113 [chloroplast] → O2, oxygen [chloroplast] + 4 H+, proton [thylakoidLumen] + 2 Plastoquinol-9 [chloroplast]
   Genes: ATSah_0_CG10620 and ATSah_0_CG10980 and ATSah_0_CG10990 and ATSah_0_CG11420 and ATSah_0_1G15510 and ATSah_0_1G42560 and ATSah_0_1G60130 and ATSah_0_1G70900 and ATSah_0_2G15380 and ATSah_0_2G30860 and ATSah_0_3G30240 and ATSah_0_4G29200 and ATSah_0_5G64760 and AtCg00070 and AtCg00080 and AtCg00220 and AtCg00270 and AtCg00300 and AtCg00550 and AtCg00560 and AtCg00570 and AtCg00580 and AtCg00690 and AtCg00700

1057. photosystem II (PSII_h_EXP_470), EC 1.10.3.9
   2 H2O, water [chloroplast] + 4 H+, proton [chloroplast] + 4 Photon [chloroplast] + 2 Plastoquinone-9 [chloroplast] + 0.0101535 prot_G00236 [chloroplast] + 0.00851752 prot_G00247 [chloroplast] + 0.0043989 prot_G00294 [chloroplast] + 0.00585607 prot_G00357 [chloroplast] + 0.00411388 prot_G00602 [chloroplast] + 0.00354605 prot_G00645 [chloroplast] + 0.00334461 prot_G00899 [chloroplast] + 0.0105954 prot_G00948 [chloroplast] + 0.00721216 prot_G00996 [chloroplast] + 0.0170967 prot_G01606 [chloroplast] + 0.0266649 prot_G01623 [chloroplast] + 0.0033811 prot_G01673 [chloroplast] + 0.0118793 prot_G01693 [chloroplast] + 0.0144323 prot_P56761 [chloroplast] + 0.00342562 prot_P56779 [chloroplast] + 0.00150243 prot_P56781 [chloroplast] + 0.0025454 prot_P56782 [chloroplast] + 0.00239724 prot_P56790 [chloroplast] + 0.00163125 prot_P60129 [chloroplast] + 0.00139477 prot_P61839 [chloroplast] + 0.00161446 prot_P62095 [chloroplast] + 0.00152104 prot_P62100 [chloroplast] + 0.00138054 prot_P62109 [chloroplast] + 0.00172321 prot_P62113 [chloroplast] → O2, oxygen [chloroplast] + 4 H+, proton [thylakoidLumen] + 2 Plastoquinol-9 [chloroplast]
   Genes: ATSah_0_CG10560 and ATSah_0_CG11090 and ATSah_0_CG11100 and ATSah_0_CG11420 and ATSah_0_1G15510 and ATSah_0_1G42560 and ATSah_0_1G60130 and ATSah_0_1G70900 and ATSah_0_2G15380 and ATSah_0_2G30860 and ATSah_0_3G30240 and ATSah_0_3G46130 and ATSah_0_4G29200 and AtCg00070 and AtCg00080 and AtCg00220 and AtCg00270 and AtCg00300 and AtCg00550 and AtCg00560 and AtCg00570 and AtCg00580 and AtCg00690 and AtCg00700

1058. photosystem II (PSII_h_EXP_471), EC 1.10.3.9
   2 H2O, water [chloroplast] + 4 H+, proton [chloroplast] + 4 Photon [chloroplast] + 2 Plastoquinone-9 [chloroplast] + 0.0101535 prot_G00236 [chloroplast] + 0.00851752 prot_G00247 [chloroplast] + 0.0043989 prot_G00294 [chloroplast] + 0.00585607 prot_G00357 [chloroplast] + 0.00411388 prot_G00602 [chloroplast] + 0.00354605 prot_G00645 [chloroplast] + 0.00334461 prot_G00899 [chloroplast] + 0.0105954 prot_G00948 [chloroplast] + 0.00721216 prot_G00996 [chloroplast] + 0.0033811 prot_G01591 [chloroplast] + 0.0170967 prot_G01606 [chloroplast] + 0.0118793 prot_G01693 [chloroplast] + 0.0266649 prot_G01737 [chloroplast] + 0.0144323 prot_P56761 [chloroplast] + 0.00342562 prot_P56779 [chloroplast] + 0.00150243 prot_P56781 [chloroplast] + 0.0025454 prot_P56782 [chloroplast] + 0.00239724 prot_P56790 [chloroplast] + 0.00163125 prot_P60129 [chloroplast] + 0.00139477 prot_P61839 [chloroplast] + 0.00161446 prot_P62095 [chloroplast] + 0.00152104 prot_P62100 [chloroplast] + 0.00138054 prot_P62109 [chloroplast] + 0.00172321 prot_P62113 [chloroplast] → O2, oxygen [chloroplast] + 4 H+, proton [thylakoidLumen] + 2 Plastoquinol-9 [chloroplast]
   Genes: ATSah_0_CG10660 and ATSah_0_CG10990 and ATSah_0_CG11090 and ATSah_0_CG11420 and ATSah_0_1G15510 and ATSah_0_1G42560 and ATSah_0_1G60130 and ATSah_0_1G70900 and ATSah_0_2G15380 and ATSah_0_2G30860 and ATSah_0_3G30240 and ATSah_0_3G46130 and ATSah_0_4G29200 and AtCg00070 and AtCg00080 and AtCg00220 and AtCg00270 and AtCg00300 and AtCg00550 and AtCg00560 and AtCg00570 and AtCg00580 and AtCg00690 and AtCg00700

1059. photosystem II (PSII_h_EXP_472), EC 1.10.3.9
   2 H2O, water [chloroplast] + 4 H+, proton [chloroplast] + 4 Photon [chloroplast] + 2 Plastoquinone-9 [chloroplast] + 0.0101535 prot_G00236 [chloroplast] + 0.00851752 prot_G00247 [chloroplast] + 0.0043989 prot_G00294 [chloroplast] + 0.00585607 prot_G00357 [chloroplast] + 0.00411388 prot_G00602 [chloroplast] + 0.00354605 prot_G00645 [chloroplast] + 0.00334461 prot_G00899 [chloroplast] + 0.0105954 prot_G00948 [chloroplast] + 0.00721216 prot_G00996 [chloroplast] + 0.0170967 prot_G01637 [chloroplast] + 0.0033811 prot_G01673 [chloroplast] + 0.0118793 prot_G01693 [chloroplast] + 0.0266649 prot_G01737 [chloroplast] + 0.0144323 prot_P56761 [chloroplast] + 0.00342562 prot_P56779 [chloroplast] + 0.00150243 prot_P56781 [chloroplast] + 0.0025454 prot_P56782 [chloroplast] + 0.00239724 prot_P56790 [chloroplast] + 0.00163125 prot_P60129 [chloroplast] + 0.00139477 prot_P61839 [chloroplast] + 0.00161446 prot_P62095 [chloroplast] + 0.00152104 prot_P62100 [chloroplast] + 0.00138054 prot_P62109 [chloroplast] + 0.00172321 prot_P62113 [chloroplast] → O2, oxygen [chloroplast] + 4 H+, proton [thylakoidLumen] + 2 Plastoquinol-9 [chloroplast]
   Genes: ATSah_0_CG10660 and ATSah_0_CG10980 and ATSah_0_CG11100 and ATSah_0_CG11420 and ATSah_0_1G15510 and ATSah_0_1G42560 and ATSah_0_1G60130 and ATSah_0_1G70900 and ATSah_0_2G15380 and ATSah_0_2G30860 and ATSah_0_3G30240 and ATSah_0_3G46130 and ATSah_0_4G29200 and AtCg00070 and AtCg00080 and AtCg00220 and AtCg00270 and AtCg00300 and AtCg00550 and AtCg00560 and AtCg00570 and AtCg00580 and AtCg00690 and AtCg00700

1060. photosystem II (PSII_h_EXP_473), EC 1.10.3.9
   2 H2O, water [chloroplast] + 4 H+, proton [chloroplast] + 4 Photon [chloroplast] + 2 Plastoquinone-9 [chloroplast] + 0.0101535 prot_G00236 [chloroplast] + 0.00851752 prot_G00247 [chloroplast] + 0.0043989 prot_G00294 [chloroplast] + 0.00585607 prot_G00357 [chloroplast] + 0.00411388 prot_G00602 [chloroplast] + 0.00354605 prot_G00645 [chloroplast] + 0.00334461 prot_G00899 [chloroplast] + 0.0105954 prot_G00948 [chloroplast] + 0.00721216 prot_G00996 [chloroplast] + 0.0170967 prot_G01606 [chloroplast] + 0.0266649 prot_G01623 [chloroplast] + 0.0033811 prot_G01701 [chloroplast] + 0.0118793 prot_G01719 [chloroplast] + 0.0144323 prot_P56761 [chloroplast] + 0.00342562 prot_P56779 [chloroplast] + 0.00150243 prot_P56781 [chloroplast] + 0.0025454 prot_P56782 [chloroplast] + 0.00239724 prot_P56790 [chloroplast] + 0.00163125 prot_P60129 [chloroplast] + 0.00139477 prot_P61839 [chloroplast] + 0.00161446 prot_P62095 [chloroplast] + 0.00152104 prot_P62100 [chloroplast] + 0.00138054 prot_P62109 [chloroplast] + 0.00172321 prot_P62113 [chloroplast] → O2, oxygen [chloroplast] + 4 H+, proton [thylakoidLumen] + 2 Plastoquinol-9 [chloroplast]
   Genes: ATSah_0_CG10560 and ATSah_0_CG10890 and ATSah_0_CG11090 and ATSah_0_CG11620 and ATSah_0_1G15510 and ATSah_0_1G42560 and ATSah_0_1G60130 and ATSah_0_1G70900 and ATSah_0_2G15380 and ATSah_0_2G30860 and ATSah_0_3G30240 and ATSah_0_3G46130 and ATSah_0_4G29200 and AtCg00070 and AtCg00080 and AtCg00220 and AtCg00270 and AtCg00300 and AtCg00550 and AtCg00560 and AtCg00570 and AtCg00580 and AtCg00690 and AtCg00700

1061. photosystem II (PSII_h_EXP_474), EC 1.10.3.9
   2 H2O, water [chloroplast] + 4 H+, proton [chloroplast] + 4 Photon [chloroplast] + 2 Plastoquinone-9 [chloroplast] + 0.0101535 prot_G00236 [chloroplast] + 0.00851752 prot_G00247 [chloroplast] + 0.0043989 prot_G00294 [chloroplast] + 0.00585607 prot_G00357 [chloroplast] + 0.00411388 prot_G00602 [chloroplast] + 0.00354605 prot_G00645 [chloroplast] + 0.00334461 prot_G00899 [chloroplast] + 0.0105954 prot_G00948 [chloroplast] + 0.00721216 prot_G00996 [chloroplast] + 0.0266649 prot_G01623 [chloroplast] + 0.0033811 prot_G01673 [chloroplast] + 0.0170967 prot_G01712 [chloroplast] + 0.0118793 prot_G01719 [chloroplast] + 0.0144323 prot_P56761 [chloroplast] + 0.00342562 prot_P56779 [chloroplast] + 0.00150243 prot_P56781 [chloroplast] + 0.0025454 prot_P56782 [chloroplast] + 0.00239724 prot_P56790 [chloroplast] + 0.00163125 prot_P60129 [chloroplast] + 0.00139477 prot_P61839 [chloroplast] + 0.00161446 prot_P62095 [chloroplast] + 0.00152104 prot_P62100 [chloroplast] + 0.00138054 prot_P62109 [chloroplast] + 0.00172321 prot_P62113 [chloroplast] → O2, oxygen [chloroplast] + 4 H+, proton [thylakoidLumen] + 2 Plastoquinol-9 [chloroplast]
   Genes: ATSah_0_CG10560 and ATSah_0_CG10880 and ATSah_0_CG11100 and ATSah_0_CG11620 and ATSah_0_1G15510 and ATSah_0_1G42560 and ATSah_0_1G60130 and ATSah_0_1G70900 and ATSah_0_2G15380 and ATSah_0_2G30860 and ATSah_0_3G30240 and ATSah_0_3G46130 and ATSah_0_4G29200 and AtCg00070 and AtCg00080 and AtCg00220 and AtCg00270 and AtCg00300 and AtCg00550 and AtCg00560 and AtCg00570 and AtCg00580 and AtCg00690 and AtCg00700

1062. photosystem II (PSII_h_EXP_475), EC 1.10.3.9
   2 H2O, water [chloroplast] + 4 H+, proton [chloroplast] + 4 Photon [chloroplast] + 2 Plastoquinone-9 [chloroplast] + 0.0101535 prot_G00236 [chloroplast] + 0.00851752 prot_G00247 [chloroplast] + 0.0043989 prot_G00294 [chloroplast] + 0.00585607 prot_G00357 [chloroplast] + 0.00411388 prot_G00602 [chloroplast] + 0.00354605 prot_G00645 [chloroplast] + 0.00334461 prot_G00899 [chloroplast] + 0.0105954 prot_G00948 [chloroplast] + 0.00721216 prot_G00996 [chloroplast] + 0.0170967 prot_G01637 [chloroplast] + 0.0033811 prot_G01701 [chloroplast] + 0.0118793 prot_G01719 [chloroplast] + 0.0266649 prot_G01737 [chloroplast] + 0.0144323 prot_P56761 [chloroplast] + 0.00342562 prot_P56779 [chloroplast] + 0.00150243 prot_P56781 [chloroplast] + 0.0025454 prot_P56782 [chloroplast] + 0.00239724 prot_P56790 [chloroplast] + 0.00163125 prot_P60129 [chloroplast] + 0.00139477 prot_P61839 [chloroplast] + 0.00161446 prot_P62095 [chloroplast] + 0.00152104 prot_P62100 [chloroplast] + 0.00138054 prot_P62109 [chloroplast] + 0.00172321 prot_P62113 [chloroplast] → O2, oxygen [chloroplast] + 4 H+, proton [thylakoidLumen] + 2 Plastoquinol-9 [chloroplast]
   Genes: ATSah_0_CG10660 and ATSah_0_CG10890 and ATSah_0_CG10980 and ATSah_0_CG11620 and ATSah_0_1G15510 and ATSah_0_1G42560 and ATSah_0_1G60130 and ATSah_0_1G70900 and ATSah_0_2G15380 and ATSah_0_2G30860 and ATSah_0_3G30240 and ATSah_0_3G46130 and ATSah_0_4G29200 and AtCg00070 and AtCg00080 and AtCg00220 and AtCg00270 and AtCg00300 and AtCg00550 and AtCg00560 and AtCg00570 and AtCg00580 and AtCg00690 and AtCg00700

1063. photosystem II (PSII_h_EXP_476), EC 1.10.3.9
   2 H2O, water [chloroplast] + 4 H+, proton [chloroplast] + 4 Photon [chloroplast] + 2 Plastoquinone-9 [chloroplast] + 0.0101535 prot_G00236 [chloroplast] + 0.00851752 prot_G00247 [chloroplast] + 0.0043989 prot_G00294 [chloroplast] + 0.00585607 prot_G00357 [chloroplast] + 0.00411388 prot_G00602 [chloroplast] + 0.00354605 prot_G00645 [chloroplast] + 0.00334461 prot_G00899 [chloroplast] + 0.0105954 prot_G00948 [chloroplast] + 0.00721216 prot_G00996 [chloroplast] + 0.0033811 prot_G01591 [chloroplast] + 0.0170967 prot_G01712 [chloroplast] + 0.0118793 prot_G01719 [chloroplast] + 0.0266649 prot_G01737 [chloroplast] + 0.0144323 prot_P56761 [chloroplast] + 0.00342562 prot_P56779 [chloroplast] + 0.00150243 prot_P56781 [chloroplast] + 0.0025454 prot_P56782 [chloroplast] + 0.00239724 prot_P56790 [chloroplast] + 0.00163125 prot_P60129 [chloroplast] + 0.00139477 prot_P61839 [chloroplast] + 0.00161446 prot_P62095 [chloroplast] + 0.00152104 prot_P62100 [chloroplast] + 0.00138054 prot_P62109 [chloroplast] + 0.00172321 prot_P62113 [chloroplast] → O2, oxygen [chloroplast] + 4 H+, proton [thylakoidLumen] + 2 Plastoquinol-9 [chloroplast]
   Genes: ATSah_0_CG10660 and ATSah_0_CG10880 and ATSah_0_CG10990 and ATSah_0_CG11620 and ATSah_0_1G15510 and ATSah_0_1G42560 and ATSah_0_1G60130 and ATSah_0_1G70900 and ATSah_0_2G15380 and ATSah_0_2G30860 and ATSah_0_3G30240 and ATSah_0_3G46130 and ATSah_0_4G29200 and AtCg00070 and AtCg00080 and AtCg00220 and AtCg00270 and AtCg00300 and AtCg00550 and AtCg00560 and AtCg00570 and AtCg00580 and AtCg00690 and AtCg00700

1064. photosystem II (PSII_h_EXP_477), EC 1.10.3.9
   2 H2O, water [chloroplast] + 4 H+, proton [chloroplast] + 4 Photon [chloroplast] + 2 Plastoquinone-9 [chloroplast] + 0.0101535 prot_G00236 [chloroplast] + 0.00851752 prot_G00247 [chloroplast] + 0.0043989 prot_G00294 [chloroplast] + 0.00585607 prot_G00357 [chloroplast] + 0.00411388 prot_G00602 [chloroplast] + 0.00354605 prot_G00645 [chloroplast] + 0.00334461 prot_G00899 [chloroplast] + 0.0105954 prot_G00948 [chloroplast] + 0.00721216 prot_G00996 [chloroplast] + 0.0033811 prot_G01591 [chloroplast] + 0.0266649 prot_G01623 [chloroplast] + 0.0170967 prot_G01637 [chloroplast] + 0.0118793 prot_G01719 [chloroplast] + 0.0144323 prot_P56761 [chloroplast] + 0.00342562 prot_P56779 [chloroplast] + 0.00150243 prot_P56781 [chloroplast] + 0.0025454 prot_P56782 [chloroplast] + 0.00239724 prot_P56790 [chloroplast] + 0.00163125 prot_P60129 [chloroplast] + 0.00139477 prot_P61839 [chloroplast] + 0.00161446 prot_P62095 [chloroplast] + 0.00152104 prot_P62100 [chloroplast] + 0.00138054 prot_P62109 [chloroplast] + 0.00172321 prot_P62113 [chloroplast] → O2, oxygen [chloroplast] + 4 H+, proton [thylakoidLumen] + 2 Plastoquinol-9 [chloroplast]
   Genes: ATSah_0_CG10560 and ATSah_0_CG10980 and ATSah_0_CG10990 and ATSah_0_CG11620 and ATSah_0_1G15510 and ATSah_0_1G42560 and ATSah_0_1G60130 and ATSah_0_1G70900 and ATSah_0_2G15380 and ATSah_0_2G30860 and ATSah_0_3G30240 and ATSah_0_3G46130 and ATSah_0_4G29200 and AtCg00070 and AtCg00080 and AtCg00220 and AtCg00270 and AtCg00300 and AtCg00550 and AtCg00560 and AtCg00570 and AtCg00580 and AtCg00690 and AtCg00700

1065. photosystem II (PSII_h_EXP_478), EC 1.10.3.9
   2 H2O, water [chloroplast] + 4 H+, proton [chloroplast] + 4 Photon [chloroplast] + 2 Plastoquinone-9 [chloroplast] + 0.0101535 prot_G00236 [chloroplast] + 0.00851752 prot_G00247 [chloroplast] + 0.0043989 prot_G00294 [chloroplast] + 0.00585607 prot_G00357 [chloroplast] + 0.00411388 prot_G00602 [chloroplast] + 0.00354605 prot_G00645 [chloroplast] + 0.00334461 prot_G00899 [chloroplast] + 0.0105954 prot_G00948 [chloroplast] + 0.00721216 prot_G00996 [chloroplast] + 0.0033811 prot_G01591 [chloroplast] + 0.0170967 prot_G01606 [chloroplast] + 0.0118793 prot_G01693 [chloroplast] + 0.0266649 prot_G01722 [chloroplast] + 0.0144323 prot_P56761 [chloroplast] + 0.00342562 prot_P56779 [chloroplast] + 0.00150243 prot_P56781 [chloroplast] + 0.0025454 prot_P56782 [chloroplast] + 0.00239724 prot_P56790 [chloroplast] + 0.00163125 prot_P60129 [chloroplast] + 0.00139477 prot_P61839 [chloroplast] + 0.00161446 prot_P62095 [chloroplast] + 0.00152104 prot_P62100 [chloroplast] + 0.00138054 prot_P62109 [chloroplast] + 0.00172321 prot_P62113 [chloroplast] → O2, oxygen [chloroplast] + 4 H+, proton [thylakoidLumen] + 2 Plastoquinol-9 [chloroplast]
   Genes: ATSah_0_CG10620 and ATSah_0_CG10990 and ATSah_0_CG11090 and ATSah_0_CG11420 and ATSah_0_1G15510 and ATSah_0_1G42560 and ATSah_0_1G60130 and ATSah_0_1G70900 and ATSah_0_2G15380 and ATSah_0_2G30860 and ATSah_0_3G30240 and ATSah_0_3G46130 and ATSah_0_4G29200 and AtCg00070 and AtCg00080 and AtCg00220 and AtCg00270 and AtCg00300 and AtCg00550 and AtCg00560 and AtCg00570 and AtCg00580 and AtCg00690 and AtCg00700

1066. photosystem II (PSII_h_EXP_479), EC 1.10.3.9
   2 H2O, water [chloroplast] + 4 H+, proton [chloroplast] + 4 Photon [chloroplast] + 2 Plastoquinone-9 [chloroplast] + 0.0101535 prot_G00236 [chloroplast] + 0.00851752 prot_G00247 [chloroplast] + 0.0043989 prot_G00294 [chloroplast] + 0.00585607 prot_G00357 [chloroplast] + 0.00411388 prot_G00602 [chloroplast] + 0.00354605 prot_G00645 [chloroplast] + 0.00334461 prot_G00899 [chloroplast] + 0.0105954 prot_G00948 [chloroplast] + 0.00721216 prot_G00996 [chloroplast] + 0.0170967 prot_G01637 [chloroplast] + 0.0033811 prot_G01673 [chloroplast] + 0.0118793 prot_G01693 [chloroplast] + 0.0266649 prot_G01722 [chloroplast] + 0.0144323 prot_P56761 [chloroplast] + 0.00342562 prot_P56779 [chloroplast] + 0.00150243 prot_P56781 [chloroplast] + 0.0025454 prot_P56782 [chloroplast] + 0.00239724 prot_P56790 [chloroplast] + 0.00163125 prot_P60129 [chloroplast] + 0.00139477 prot_P61839 [chloroplast] + 0.00161446 prot_P62095 [chloroplast] + 0.00152104 prot_P62100 [chloroplast] + 0.00138054 prot_P62109 [chloroplast] + 0.00172321 prot_P62113 [chloroplast] → O2, oxygen [chloroplast] + 4 H+, proton [thylakoidLumen] + 2 Plastoquinol-9 [chloroplast]
   Genes: ATSah_0_CG10620 and ATSah_0_CG10980 and ATSah_0_CG11100 and ATSah_0_CG11420 and ATSah_0_1G15510 and ATSah_0_1G42560 and ATSah_0_1G60130 and ATSah_0_1G70900 and ATSah_0_2G15380 and ATSah_0_2G30860 and ATSah_0_3G30240 and ATSah_0_3G46130 and ATSah_0_4G29200 and AtCg00070 and AtCg00080 and AtCg00220 and AtCg00270 and AtCg00300 and AtCg00550 and AtCg00560 and AtCg00570 and AtCg00580 and AtCg00690 and AtCg00700

1067. photosystem II (PSII_h_EXP_48), EC 1.10.3.9
   2 H2O, water [chloroplast] + 4 H+, proton [chloroplast] + 4 Photon [chloroplast] + 2 Plastoquinone-9 [chloroplast] + 0.0101535 prot_G00236 [chloroplast] + 0.00851752 prot_G00247 [chloroplast] + 0.0043989 prot_G00294 [chloroplast] + 0.00585607 prot_G00357 [chloroplast] + 0.00411388 prot_G00602 [chloroplast] + 0.00354605 prot_G00645 [chloroplast] + 0.00334461 prot_G00899 [chloroplast] + 0.00721216 prot_G00996 [chloroplast] + 0.0106338 prot_G01424 [chloroplast] + 0.0033811 prot_G01701 [chloroplast] + 0.0170967 prot_G01712 [chloroplast] + 0.0118793 prot_G01719 [chloroplast] + 0.0266649 prot_G01722 [chloroplast] + 0.0144323 prot_P56761 [chloroplast] + 0.00342562 prot_P56779 [chloroplast] + 0.00150243 prot_P56781 [chloroplast] + 0.0025454 prot_P56782 [chloroplast] + 0.00239724 prot_P56790 [chloroplast] + 0.00163125 prot_P60129 [chloroplast] + 0.00139477 prot_P61839 [chloroplast] + 0.00161446 prot_P62095 [chloroplast] + 0.00152104 prot_P62100 [chloroplast] + 0.00138054 prot_P62109 [chloroplast] + 0.00172321 prot_P62113 [chloroplast] → O2, oxygen [chloroplast] + 4 H+, proton [thylakoidLumen] + 2 Plastoquinol-9 [chloroplast]
   Genes: ATSah_0_CG10620 and ATSah_0_CG10880 and ATSah_0_CG10890 and ATSah_0_CG11620 and ATSah_0_1G15510 and ATSah_0_1G42560 and ATSah_0_1G60130 and ATSah_0_1G70900 and ATSah_0_2G15380 and ATSah_0_2G30860 and ATSah_0_3G30240 and ATSah_0_4G29200 and ATSah_0_5G64760 and AtCg00070 and AtCg00080 and AtCg00220 and AtCg00270 and AtCg00300 and AtCg00550 and AtCg00560 and AtCg00570 and AtCg00580 and AtCg00690 and AtCg00700

1068. photosystem II (PSII_h_EXP_480), EC 1.10.3.9
   2 H2O, water [chloroplast] + 4 H+, proton [chloroplast] + 4 Photon [chloroplast] + 2 Plastoquinone-9 [chloroplast] + 0.0101535 prot_G00236 [chloroplast] + 0.00851752 prot_G00247 [chloroplast] + 0.0043989 prot_G00294 [chloroplast] + 0.00585607 prot_G00357 [chloroplast] + 0.00411388 prot_G00602 [chloroplast] + 0.00354605 prot_G00645 [chloroplast] + 0.00334461 prot_G00899 [chloroplast] + 0.0105954 prot_G00948 [chloroplast] + 0.00721216 prot_G00996 [chloroplast] + 0.0170967 prot_G01637 [chloroplast] + 0.0033811 prot_G01701 [chloroplast] + 0.0118793 prot_G01719 [chloroplast] + 0.0266649 prot_G01722 [chloroplast] + 0.0144323 prot_P56761 [chloroplast] + 0.00342562 prot_P56779 [chloroplast] + 0.00150243 prot_P56781 [chloroplast] + 0.0025454 prot_P56782 [chloroplast] + 0.00239724 prot_P56790 [chloroplast] + 0.00163125 prot_P60129 [chloroplast] + 0.00139477 prot_P61839 [chloroplast] + 0.00161446 prot_P62095 [chloroplast] + 0.00152104 prot_P62100 [chloroplast] + 0.00138054 prot_P62109 [chloroplast] + 0.00172321 prot_P62113 [chloroplast] → O2, oxygen [chloroplast] + 4 H+, proton [thylakoidLumen] + 2 Plastoquinol-9 [chloroplast]
   Genes: ATSah_0_CG10620 and ATSah_0_CG10890 and ATSah_0_CG10980 and ATSah_0_CG11620 and ATSah_0_1G15510 and ATSah_0_1G42560 and ATSah_0_1G60130 and ATSah_0_1G70900 and ATSah_0_2G15380 and ATSah_0_2G30860 and ATSah_0_3G30240 and ATSah_0_3G46130 and ATSah_0_4G29200 and AtCg00070 and AtCg00080 and AtCg00220 and AtCg00270 and AtCg00300 and AtCg00550 and AtCg00560 and AtCg00570 and AtCg00580 and AtCg00690 and AtCg00700

1069. photosystem II (PSII_h_EXP_481), EC 1.10.3.9
   2 H2O, water [chloroplast] + 4 H+, proton [chloroplast] + 4 Photon [chloroplast] + 2 Plastoquinone-9 [chloroplast] + 0.0101535 prot_G00236 [chloroplast] + 0.00851752 prot_G00247 [chloroplast] + 0.0043989 prot_G00294 [chloroplast] + 0.00585607 prot_G00357 [chloroplast] + 0.00411388 prot_G00602 [chloroplast] + 0.00354605 prot_G00645 [chloroplast] + 0.00334461 prot_G00899 [chloroplast] + 0.0105954 prot_G00948 [chloroplast] + 0.00721216 prot_G00996 [chloroplast] + 0.0033811 prot_G01591 [chloroplast] + 0.0170967 prot_G01712 [chloroplast] + 0.0118793 prot_G01719 [chloroplast] + 0.0266649 prot_G01722 [chloroplast] + 0.0144323 prot_P56761 [chloroplast] + 0.00342562 prot_P56779 [chloroplast] + 0.00150243 prot_P56781 [chloroplast] + 0.0025454 prot_P56782 [chloroplast] + 0.00239724 prot_P56790 [chloroplast] + 0.00163125 prot_P60129 [chloroplast] + 0.00139477 prot_P61839 [chloroplast] + 0.00161446 prot_P62095 [chloroplast] + 0.00152104 prot_P62100 [chloroplast] + 0.00138054 prot_P62109 [chloroplast] + 0.00172321 prot_P62113 [chloroplast] → O2, oxygen [chloroplast] + 4 H+, proton [thylakoidLumen] + 2 Plastoquinol-9 [chloroplast]
   Genes: ATSah_0_CG10620 and ATSah_0_CG10880 and ATSah_0_CG10990 and ATSah_0_CG11620 and ATSah_0_1G15510 and ATSah_0_1G42560 and ATSah_0_1G60130 and ATSah_0_1G70900 and ATSah_0_2G15380 and ATSah_0_2G30860 and ATSah_0_3G30240 and ATSah_0_3G46130 and ATSah_0_4G29200 and AtCg00070 and AtCg00080 and AtCg00220 and AtCg00270 and AtCg00300 and AtCg00550 and AtCg00560 and AtCg00570 and AtCg00580 and AtCg00690 and AtCg00700